Transport in Shigella dysenteriae M131649 (part 1 of 2)
Subsystem of Shigella dysenteriae M131649 (ModelSEED/ProjectNotebooks), a genome-scale metabolic model of Shigella dysenteriae M131649. It holds 183 reactions and 307 genes.
The model file names no subsystems; reactions are grouped by the subsystem or pathway that their identifiers have in BiGG, VMH, KEGG or MetaCyc, so a group may be only a fragment of its pathway.

reaction | equation | compartment | EC | gene rule | PMID
rxn05167: D-Xylose-ABC transport | ATP [cytosol] + Xylose [extracellular space] + H2O [cytosol] => H+ [cytosol] + Xylose [cytosol] + Phosphate [cytosol] + ADP [cytosol] | several | - | peg_3542 or peg_3110 or peg_5463 or peg_1612 or peg_3107 or peg_3109 | -
rxn05671: D-xylose transport in via proton symport | Xylose [extracellular space] + H+ [extracellular space] <=> H+ [cytosol] + Xylose [cytosol] | several | - | peg_3500 or peg_2498 or peg_4156 or peg_5293 | -
rxn05168: L-Valine-ABC transport | ATP [cytosol] + H2O [cytosol] + L-Valine [extracellular space] => H+ [cytosol] + L-Valine [cytosol] + Phosphate [cytosol] + ADP [cytosol] | several | 3.6.3.22 | peg_2794 or peg_2801 or peg_2800 or peg_2799 or peg_2802 | -
rxn05669: L-valine transport in via proton symport | L-Valine [extracellular space] + H+ [extracellular space] <=> H+ [cytosol] + L-Valine [cytosol] | several | - | peg_702 | -
rxn05162: D-Galactose ABC transport | ATP [cytosol] + H2O [cytosol] + Galactose [extracellular space] => H+ [cytosol] + Galactose [cytosol] + Phosphate [cytosol] + ADP [cytosol] | several | - | peg_1829 or peg_2651 or peg_3321 or peg_1831 | -
rxn05566: D-galactose transport in via proton symport | Galactose [extracellular space] + H+ [extracellular space] <=> H+ [cytosol] + Galactose [cytosol] | several | - | peg_3500 or peg_3427 or peg_5293 | -
rxn05163: Putrescine-ABC transport | ATP [cytosol] + H2O [cytosol] + Putrescine [extracellular space] => H+ [cytosol] + Putrescine [cytosol] + Phosphate [cytosol] + ADP [cytosol] | several | 3.6.3.31 | peg_187 or peg_2771 or peg_4345 or peg_188 or peg_2770 or peg_4346 or peg_4347 or peg_4348 or peg_185 or peg_186 or peg_4350 or peg_2768 or peg_4349 or peg_2769 | -
rxn05164: L-Histidine-ABC transport | ATP [cytosol] + H2O [cytosol] + L-Histidine [extracellular space] => H+ [cytosol] + L-Histidine [cytosol] + Phosphate [cytosol] + ADP [cytosol] | several | 3.6.3.21 | peg_484 or peg_481 or peg_482 or peg_483 | -
rxn05165: L-Proline-ABC transport | ATP [cytosol] + H2O [cytosol] + L-Proline [extracellular space] => H+ [cytosol] + Phosphate [cytosol] + L-Proline [cytosol] + ADP [cytosol] | several | 3.6.3.22 | peg_1971 or peg_1970 or peg_4294 | -
rxn10945: EX_pro_L_e | L-Proline [extracellular space] <=> L-Proline [cytosol] | several | - | peg_3236 | -
rxn05221: Na+:proline symport | Na+ [extracellular space] + L-Proline [extracellular space] <=> Na+ [cytosol] + L-Proline [cytosol] | several | - | peg_1012 | -
rxn05638: L-proline transport in via proton symport | L-Proline [extracellular space] + H+ [extracellular space] <=> H+ [cytosol] + L-Proline [cytosol] | several | - | peg_3236 | -
rxn05170: Maltose-ABC transport | ATP [cytosol] + H2O [cytosol] + Maltose [extracellular space] => H+ [cytosol] + Phosphate [cytosol] + Maltose [cytosol] + ADP [cytosol] | several | 3.6.3.18, 3.6.3.19, 3.A.1.1.- | peg_4169 or peg_4165 or peg_4166 or peg_4168 or peg_4162 or peg_2953 or peg_4163 or peg_4160 | -
rxn05172: Taurine-ABC transport | ATP [cytosol] + H2O [cytosol] + Taurine [extracellular space] => H+ [cytosol] + Taurine [cytosol] + Phosphate [cytosol] + ADP [cytosol] | several | 3.6.3.36, 3.A.1.17.- | peg_3010 or peg_3011 or peg_3013 or peg_5075 or peg_5074 or peg_5076 | -
rxn05155: L-Glutamine-ABC transport | ATP [cytosol] + H2O [cytosol] + L-Glutamine [extracellular space] => H+ [cytosol] + Phosphate [cytosol] + ADP [cytosol] + L-Glutamine [cytosol] | several | 3.6.3.21, 7.4.2.1 | peg_2716 and peg_2715 and peg_2714 | -
rxn05158: sn-Glycerol ABC transport | ATP [cytosol] + H2O [cytosol] + Glycerol-3-phosphate [extracellular space] => H+ [cytosol] + Glycerol-3-phosphate [cytosol] + Phosphate [cytosol] + ADP [cytosol] | several | 3.6.3.20, 7.6.2.j | peg_2809 or peg_2808 or peg_2807 or peg_2806 or peg_2805 | -
rxn05578: glycerol-3-phosphate transport in via proton symport | Glycerol-3-phosphate [extracellular space] + H+ [extracellular space] <=> H+ [cytosol] + Glycerol-3-phosphate [cytosol] | several | - | peg_2672 | -
rxn05152: L-Aspartate-ABC transport | ATP [cytosol] + H2O [cytosol] + L-Aspartate [extracellular space] => H+ [cytosol] + L-Aspartate [cytosol] + Phosphate [cytosol] + ADP [cytosol] | several | 3.6.3.21 | peg_1363 or peg_1362 or peg_1361 or peg_4248 or peg_1364 | -
rxn10155: L-asparate transport via proton symport (3 H) | L-Aspartate [extracellular space] + 3 H+ [extracellular space] <=> 3 H+ [cytosol] + L-Aspartate [cytosol] | several | - | peg_2199 and peg_1278 | -
rxn05153: Sulfate-ABC transport | ATP [cytosol] + H2O [cytosol] + Sulfate [extracellular space] => H+ [cytosol] + Sulfate [cytosol] + Phosphate [cytosol] + ADP [cytosol] | several | 3.6.3.25 | peg_4202 or peg_4203 or peg_4200 or peg_4201 or peg_4192 | -
rxn05651: sulfate transport in via proton symport | Sulfate [extracellular space] + H+ [extracellular space] <=> H+ [cytosol] + Sulfate [cytosol] | several | 2.A.53.-.- | UNIVERSAL | -
rxn05154: L-Arginine-ABC transport | ATP [cytosol] + H2O [cytosol] + L-Arginine [extracellular space] => H+ [cytosol] + L-Arginine [cytosol] + Phosphate [cytosol] + ADP [cytosol] | several | 3.6.3.21, 3.A.1.3.- | peg_1608 or peg_1606 or peg_1605 | -
rxn10131: arginine/ornithine antiporter | Ornithine [cytosol] + L-Arginine [extracellular space] <=> L-Arginine [cytosol] + Ornithine [extracellular space] | several | - | peg_5267 | -
rxn05156: L-Ornithine-ABC transport | ATP [cytosol] + H2O [cytosol] + Ornithine [extracellular space] => H+ [cytosol] + Ornithine [cytosol] + Phosphate [cytosol] + ADP [cytosol] | several | 3.6.3.21 | peg_480 | -
rxn05161: L-Leucine-ABC transport | ATP [cytosol] + H2O [cytosol] + L-Leucine [extracellular space] => H+ [cytosol] + Phosphate [cytosol] + L-Leucine [cytosol] + ADP [cytosol] | several | 3.6.3.22 | peg_2794 or peg_2801 or peg_2800 or peg_2799 or peg_2798 or peg_2802 | -
rxn05243: Branched chain amino acid:H+ symporter (Leucine) | L-Leucine [extracellular space] + H+ [extracellular space] <=> H+ [cytosol] + L-Leucine [cytosol] | several | - | peg_702 | -
rxn05188: Ferrichrome ABC transport | ATP [cytosol] + H2O [cytosol] + Ferrichrome [extracellular space] => H+ [cytosol] + Phosphate [cytosol] + Ferrichrome [cytosol] + ADP [cytosol] | several | - | peg_293 and peg_294 and peg_292 | -
rxn05189: Fe(III)dicitrate-ABC transport | ATP [cytosol] + H2O [cytosol] + Fe(III)dicitrate [extracellular space] => H+ [cytosol] + Fe(III)dicitrate [cytosol] + Phosphate [cytosol] + ADP [cytosol] | several | 3.6.3.34, 7.2.2.r | peg_2614 or peg_2611 or peg_2615 | -
rxn05187: Vitamin ABC transport | ATP [cytosol] + Vitamin B12 [extracellular space] + H2O [cytosol] => H+ [cytosol] + Vitamin B12 [cytosol] + Phosphate [cytosol] + ADP [cytosol] | several | - | peg_299 and peg_3908 and peg_3910 | -
rxn05177: Thiamin-ABC transport | ATP [cytosol] + H2O [cytosol] + Thiamin [extracellular space] => H+ [cytosol] + Thiamin [cytosol] + Phosphate [cytosol] + ADP [cytosol] | several | 7.6.2.p | peg_1781 and peg_1780 and peg_1782 | -
rxn05179: L-Isoleucine-ABC transport | L-Isoleucine [extracellular space] + ATP [cytosol] + H2O [cytosol] => H+ [cytosol] + L-Isoleucine [cytosol] + Phosphate [cytosol] + ADP [cytosol] | several | 3.6.3.22 | peg_2794 or peg_2801 or peg_2800 or peg_2799 or peg_2802 | -
rxn05244: Branched chain amino acid:H+ symporter (Isoleucine) | L-Isoleucine [extracellular space] + H+ [extracellular space] <=> H+ [cytosol] + L-Isoleucine [cytosol] | several | - | peg_702 | -
rxn05173: L-Arabinose-ABC transport | ATP [cytosol] + H2O [cytosol] + L-Arabinose [extracellular space] => H+ [cytosol] + L-Arabinose [cytosol] + Phosphate [cytosol] + ADP [cytosol] | several | - | peg_1859 or peg_1858 or peg_1857 | -
rxn05500: L-arabinose transport via proton symport | H+ [extracellular space] + L-Arabinose [extracellular space] <=> H+ [cytosol] + L-Arabinose [cytosol] | several | - | peg_3500 or peg_5293 | -
rxn05175: Spermidine-ABC transport | ATP [cytosol] + H2O [cytosol] + Spermidine [extracellular space] => H+ [cytosol] + Phosphate [cytosol] + Spermidine [cytosol] + ADP [cytosol] | several | 3.6.3.31 | peg_187 or peg_2771 or peg_4345 or peg_188 or peg_2770 or peg_4346 or peg_4347 or peg_4348 or peg_185 or peg_186 or peg_4350 or peg_2768 or peg_4349 or peg_2769 | -
rxn05176: Thiosulfate-ABC transport | ATP [cytosol] + H2O [cytosol] + H2S2O3 [extracellular space] => H+ [cytosol] + Phosphate [cytosol] + H2S2O3 [cytosol] + ADP [cytosol] | several | 3.6.3.25, 7.3.2.d | peg_4203 or peg_4200 | -
rxn05181: Betaine-ABC transport | BET [extracellular space] + ATP [cytosol] + H2O [cytosol] => H+ [cytosol] + Phosphate [cytosol] + BET [cytosol] + ADP [cytosol] | several | 3.A.1.12.- | peg_1971 or peg_1970 or peg_4294 | -
rxn05579: betaine (glycine betaine) transport in/out via proton symport | BET [extracellular space] + H+ [extracellular space] <=> H+ [cytosol] + BET [cytosol] | several | 2.A.1.6.- | peg_2225 or peg_2224 | -
rxn05183: D-Methionine-ABC transport | ATP [cytosol] + H2O [cytosol] + D-Methionine [extracellular space] => H+ [cytosol] + D-Methionine [cytosol] + Phosphate [cytosol] + ADP [cytosol] | several | 7.4.2.j | peg_1670 or peg_1668 or peg_1667 or peg_637 | -
rxn05596: potassium transport out via proton antiport | K+ [cytosol] + H+ [extracellular space] <=> H+ [cytosol] + K+ [extracellular space] | several | 2.A.37.-.- | peg_5115 or peg_4083 | -
rxn05594: Isethionate transport via ABC system | ATP [cytosol] + H2O [cytosol] + Isethionate [extracellular space] => H+ [cytosol] + Phosphate [cytosol] + Isethionate [cytosol] + ADP [cytosol] | several | - | peg_3010 and peg_3011 and peg_3013 | -
rxn05599: cysteate transport via ABC system | ATP [cytosol] + H2O [cytosol] + L-Cysteate [extracellular space] => H+ [cytosol] + Phosphate [cytosol] + L-Cysteate [cytosol] + ADP [cytosol] | several | - | peg_3010 and peg_3011 and peg_3013 | -
rxn05145: Orthophosphate-ABC transport | ATP [cytosol] + H2O [cytosol] + Phosphate [extracellular space] <=> H+ [cytosol] + 2 Phosphate [cytosol] + ADP [cytosol] | several | 3.6.3.27, 3.A.1.7.-, 7.3.2.1 | peg_1256 and peg_1259 and peg_1260 | -
rxn05146: L-Glutamate-ABC transport | ATP [cytosol] + H2O [cytosol] + L-Glutamate [extracellular space] => H+ [cytosol] + Phosphate [cytosol] + L-Glutamate [cytosol] + ADP [cytosol] | several | 3.6.3.21 | peg_1363 or peg_1362 or peg_1361 or peg_4248 or peg_1364 | -
rxn10136: 4-aminobutyrate/glutamate antiport | GABA [cytosol] + L-Glutamate [extracellular space] <=> GABA [extracellular space] + L-Glutamate [cytosol] | several | - | peg_5361 | -
rxn05298: GLUt4i | Na+ [extracellular space] + L-Glutamate [extracellular space] <=> Na+ [cytosol] + L-Glutamate [cytosol] | several | - | peg_908 or peg_3643 or peg_909 | -
rxn05564: 4-aminobutyrate transport in via proton symport | GABA [extracellular space] + H+ [extracellular space] <=> H+ [cytosol] + GABA [cytosol] | several | - | peg_1989 | -
rxn05149: Manganese-ABC transport | ATP [cytosol] + H2O [cytosol] + Mn2+ [extracellular space] => H+ [cytosol] + Phosphate [cytosol] + Mn2+ [cytosol] + ADP [cytosol] | several | 3.6.3.35, 3.A.1.15.-, 7.2.2.c | peg_2264 and peg_2263 and peg_2262 and peg_2261 | -
rxn05150: Zinc-ABC transport | ATP [cytosol] + Zn2+ [extracellular space] + H2O [cytosol] => H+ [cytosol] + Phosphate [cytosol] + ADP [cytosol] + Zn2+ [cytosol] | several | 3.A.1.15.-, 7.2.2.s | peg_115 and peg_116 and peg_117 | -
rxn10116: Glucose dehydrogenase (ubiquinone-8 as acceptor) | H2O [extracellular space] + Ubiquinone-8 [cytosol] + D-Glucose [extracellular space] => Ubiquinol-8 [cytosol] + GLCN [extracellular space] + H+ [extracellular space] | several | - | peg_4324 or peg_4326 or peg_5847 | -
rxn05571: D-gluconate transport via proton symport | GLCN [extracellular space] + H+ [extracellular space] <=> H+ [cytosol] + GLCN [cytosol] | several | - | peg_4655 | -
rxn10113: cytochrome oxidase bo3 (ubiquinol-8: 2.5 protons) | 2.5 H+ [cytosol] + 0.5 O2 [cytosol] + Ubiquinol-8 [cytosol] => H2O [cytosol] + Ubiquinone-8 [cytosol] + 2.5 H+ [extracellular space] | several | - | peg_1719 or peg_342 or peg_1718 or peg_343 or peg_969 or peg_3749 or peg_968 or peg_4888 | -
rxn10118: hydrogenase (ubiquinone-8: 2 protons) | 2 H+ [cytosol] + H2 [cytosol] + Ubiquinone-8 [cytosol] => Ubiquinol-8 [cytosol] + 2 H+ [extracellular space] | several | 1.18.99.1 | peg_3784 or peg_3785 or peg_3477 or peg_3786 or peg_3787 or peg_3791 or peg_3481 or peg_968 or peg_3790 or peg_961 or peg_962 or peg_963 or peg_1718 or peg_1404 or peg_3789 or peg_1406 | -
rxn10344: Lead (Pb+2) ABC transporter | ATP [cytosol] + H2O [cytosol] + Pb [cytosol] => H+ [cytosol] + Pb [extracellular space] + Phosphate [cytosol] + ADP [cytosol] | several | - | peg_2785 or peg_1203 | -
rxn10343: Mercury (Hg+2) ABC transporter | ATP [cytosol] + H2O [cytosol] + Hg2+ [cytosol] => H+ [cytosol] + Phosphate [cytosol] + ADP [cytosol] + Hg2+ [extracellular space] | several | - | peg_2785 or peg_1203 | -
rxn10133: 3-phenylpropionate transport via proton symport, reversible | Phenylpropanoate [extracellular space] + H+ [extracellular space] <=> H+ [cytosol] + Phenylpropanoate [cytosol] | several | - | peg_3513 | -
rxn10125: NAD(P) transhydrogenase | NADH [cytosol] + NADP [cytosol] + 2 H+ [extracellular space] <=> 2 H+ [cytosol] + NADPH [cytosol] + NAD [cytosol] | several | 1.6.1.1 | peg_374 or peg_5265 or peg_5264 | -
rxn10122: NADH dehydrogenase (ubiquinone-8 & 3.5 protons) | 4.5 H+ [cytosol] + Ubiquinone-8 [cytosol] + NADH [cytosol] <=> Ubiquinol-8 [cytosol] + 3.5 H+ [extracellular space] + NAD [cytosol] | several | 1.6.5.3 | peg_520 and peg_514 and peg_515 and peg_516 and peg_517 and peg_510 and peg_511 and peg_512 and peg_513 and peg_507 and peg_518 and peg_508 and peg_509 | -
rxn05199: Uridine ion-coupled transport | Uridine [extracellular space] + H+ [extracellular space] <=> H+ [cytosol] + Uridine [cytosol] | several | - | peg_4775 or peg_3143 or peg_3448 or peg_3967 | -
rxn05195: Fe3+-ABC transport | ATP [cytosol] + H2O [cytosol] + fe3 [extracellular space] => H+ [cytosol] + Phosphate [cytosol] + ADP [cytosol] + fe3 [cytosol] | several | 3.6.3.30, 7.2.2.e | UNIVERSAL | -
rxn05197: Uracil ion-coupled transport | Uracil [extracellular space] + H+ [extracellular space] <=> H+ [cytosol] + Uracil [cytosol] | several | 2.A.40.-.- | peg_5104 | -
rxn05198: Cytidine ion-coupled transport | Cytidine [extracellular space] + H+ [extracellular space] <=> H+ [cytosol] + Cytidine [cytosol] | several | - | peg_4775 or peg_3143 or peg_3448 or peg_3967 | -
rxn10571: magnesium transport via ABC system | Mg [extracellular space] + ATP [cytosol] + H2O [cytosol] => H+ [cytosol] + Phosphate [cytosol] + Mg [cytosol] + ADP [cytosol] | several | 3.6.3.2, 7.2.2.m | UNIVERSAL | -
rxn05602: L-lactate reversible transport via proton symport | L-Lactate [extracellular space] + H+ [extracellular space] <=> H+ [cytosol] + L-Lactate [cytosol] | several | - | peg_5564 | -
rxn05607: maltose transport via PEP:Pyr PTS | Phosphoenolpyruvate [cytosol] + Maltose [extracellular space] <=> Pyruvate [cytosol] + maltose-6-phosphate [cytosol] | several | - | peg_4169 or peg_2577 or peg_5542 or peg_2578 | -
rxn10184: D-sorbitol transport via PEP:Pyr PTS | Sorbitol [extracellular space] + Phosphoenolpyruvate [cytosol] <=> Pyruvate [cytosol] + Sorbitol 6-phosphate [cytosol] | several | - | peg_2594 or peg_2593 or peg_3765 or peg_3767 | -
rxn05610: D-mannose transport via PEP:Pyr PTS | Phosphoenolpyruvate [cytosol] + D-Mannose [extracellular space] <=> Pyruvate [cytosol] + D-mannose-6-phosphate [cytosol] | several | - | peg_3268 and peg_3269 | -
rxn05226: Glucose-phosphotransferase (PTS) system | Phosphoenolpyruvate [cytosol] + D-Glucose [extracellular space] <=> Pyruvate [cytosol] + D-glucose-6-phosphate [cytosol] | several | - | peg_2577 or peg_5542 or peg_4196 or peg_2578 or peg_3921 | -
rxn05655: sucrose transport via PEP:Pyr PTS | Phosphoenolpyruvate [cytosol] + Sucrose [extracellular space] <=> Pyruvate [cytosol] + 6-Phosphosucrose [cytosol] | several | - | peg_4208 | -
rxn05485: N-Acetyl-D-glucosamine transport via PEP:Pyr PTS | N-Acetyl-D-glucosamine [extracellular space] + Phosphoenolpyruvate [cytosol] <=> Pyruvate [cytosol] + N-Acetyl-D-glucosamine 6-phosphate [cytosol] | several | - | peg_4236 | -
rxn05560: D-fructose transport via PEP:Pyr PTS | Phosphoenolpyruvate [cytosol] + D-Fructose [extracellular space] <=> Pyruvate [cytosol] + D-fructose-1-phosphate [cytosol] | several | - | peg_3654 and peg_3656 | -
rxn05567: Galactitol transport via PEP:Pyr PTS | Phosphoenolpyruvate [cytosol] + Dulcose [extracellular space] <=> Pyruvate [cytosol] + Galactitol 1-phosphate [cytosol] | several | - | peg_3157 or peg_3158 or peg_3159 or peg_3160 | -
rxn02005: trehalose transport via PEP:Pyr PTS | Phosphoenolpyruvate [cytosol] + TRHL [extracellular space] <=> Pyruvate [cytosol] + Trehalose 6-phosphate [cytosol] | several | - | peg_1316 | -
rxn05563: Glucose-6-phosphate transport via phosphate antiport | D-glucose-6-phosphate [extracellular space] + 2 Phosphate [cytosol] <=> D-glucose-6-phosphate [cytosol] + 2 Phosphate [extracellular space] | several | - | peg_3186 | -
rxn10187: Mannose-6-phosphate transport via phosphate antiport | 2 Phosphate [cytosol] + D-mannose-6-phosphate [extracellular space] <=> D-mannose-6-phosphate [cytosol] + 2 Phosphate [extracellular space] | several | - | peg_3186 | -
rxn05608: Maltotriose transport via ABC system | ATP [cytosol] + H2O [cytosol] + Amylotriose [extracellular space] => H+ [cytosol] + Phosphate [cytosol] + Amylotriose [cytosol] + ADP [cytosol] | several | 3.6.3.18 | peg_4169 or peg_4165 or peg_4166 or peg_4168 or peg_4162 or peg_2953 or peg_4163 or peg_4160 | -
rxn10188: Fucose 1-phosphate transport via phosphate antiport | 2 Phosphate [cytosol] + L-Fucose 1-phosphate [extracellular space] <=> 2 Phosphate [extracellular space] + L-Fucose 1-phosphate [cytosol] | several | - | peg_3186 | -
rxn10181: NMN permease | Nicotinamide ribonucleotide [extracellular space] <=> Nicotinamide ribonucleotide [cytosol] | several | - | peg_3581 | -
rxn10180: Pantothenate sodium symporter | Na+ [extracellular space] + PAN [extracellular space] <=> PAN [cytosol] + Na+ [cytosol] | several | - | peg_1141 | -
rxn05620: MOPS transport via ABC system | ATP [cytosol] + MOPS [extracellular space] + H2O [cytosol] => H+ [cytosol] + Phosphate [cytosol] + MOPS [cytosol] + ADP [cytosol] | several | - | peg_3010 and peg_3011 and peg_3013 | -
rxn05625: nitrite transport in via proton symport | Nitrite [extracellular space] + H+ [extracellular space] <=> H+ [cytosol] + Nitrite [cytosol] | several | - | peg_4381 | -
rxn10121: Nitrate reductase (Menaquinol-8) | 2 H+ [cytosol] + Menaquinol 8 [cytosol] + Nitrate [cytosol] <=> H2O [cytosol] + Menaquinone 8 [cytosol] + Nitrite [cytosol] + 2 H+ [extracellular space] | several | - | peg_419 or peg_416 or peg_4492 or peg_417 or peg_418 or peg_1628 or peg_1627 or peg_1626 or peg_2407 or peg_1427 or peg_1625 or peg_4380 | -
rxn10120: Nitrate reductase (Ubiquinol-8) | 2 H+ [cytosol] + Ubiquinol-8 [cytosol] + Nitrate [cytosol] <=> H2O [cytosol] + Ubiquinone-8 [cytosol] + Nitrite [cytosol] + 2 H+ [extracellular space] | several | 1.7.99.4 | peg_4495 or peg_4496 or peg_416 or peg_4492 or peg_417 or peg_4493 or peg_418 or peg_4494 or peg_4380 or peg_419 or peg_1628 or peg_1627 or peg_1626 or peg_1427 or peg_1625 | -
rxn10119: Hydrogenase (menaquinone8: 2 protons) | 2 H+ [cytosol] + H2 [cytosol] + Menaquinone 8 [cytosol] => Menaquinol 8 [cytosol] + 2 H+ [extracellular space] | several | 1.18.99.1 | peg_3477 or peg_3481 or peg_961 or peg_962 | -
rxn10127: Trimethylamine N-oxide reductase (menaquinol 8) | Menaquinol 8 [cytosol] + (CH3)3NO [extracellular space] + H+ [extracellular space] <=> (CH3)3N [extracellular space] + H2O [extracellular space] + Menaquinone 8 [cytosol] | several | - | peg_2452 or peg_2453 or peg_987 or peg_2457 or peg_984 or peg_985 or peg_986 | -
rxn10128: Trimethylamine N-oxide reductase (demethylmenaquinol 8) | 2-Demethylmenaquinol 8 [cytosol] + (CH3)3NO [extracellular space] + H+ [extracellular space] <=> 2-Demethylmenaquinone 8 [cytosol] + (CH3)3N [extracellular space] + H2O [extracellular space] | several | - | peg_2452 or peg_2453 or peg_987 or peg_2457 or peg_984 or peg_985 or peg_986 | -
rxn10117: Hydrogenase (Demethylmenaquinone-8: 2 protons) | 2 H+ [cytosol] + 2-Demethylmenaquinone 8 [cytosol] + H2 [cytosol] => 2-Demethylmenaquinol 8 [cytosol] + 2 H+ [extracellular space] | several | 1.18.99.1 | peg_3477 or peg_3481 or peg_961 or peg_962 | -
rxn10806: cytochrome oxidase bd (menaquinol-8: 2 protons) | 2 H+ [cytosol] + 0.5 O2 [cytosol] + Menaquinol 8 [cytosol] => H2O [cytosol] + Menaquinone 8 [cytosol] + 2 H+ [extracellular space] | several | - | peg_1719 or peg_1718 or peg_969 or peg_3749 or peg_968 or peg_4888 | -
rxn05627: nitrate transport in via proton symport | Nitrate [extracellular space] + H+ [extracellular space] <=> H+ [cytosol] + Nitrate [cytosol] | several | - | peg_4381 | -
rxn05621: methanesulfonate transport via ABC system | ATP [cytosol] + H2O [cytosol] + methanesulfonate [extracellular space] => H+ [cytosol] + methanesulfonate [cytosol] + Phosphate [cytosol] + ADP [cytosol] | several | - | peg_3010 and peg_3011 and peg_3013 | -
rxn05614: L-methionine R-oxide transport via ABC system | L-methionine R-oxide [extracellular space] + ATP [cytosol] + H2O [cytosol] => H+ [cytosol] + Phosphate [cytosol] + L-methionine R-oxide [cytosol] + ADP [cytosol] | several | - | peg_1670 or peg_1668 or peg_1667 or peg_637 | -
rxn05616: magnesium transport in/out via permease (no H+) | Mg [extracellular space] => Mg [cytosol] | several | 1.A.35.-.- | peg_2441 | -
rxn05612: melibiose transport in via symport | Melibiose [extracellular space] + H+ [extracellular space] <=> H+ [cytosol] + Melibiose [cytosol] | several | - | peg_3250 | -
rxn05613: L-methionine S-oxide transport via ABC system | ATP [cytosol] + H2O [cytosol] + L-Methionine S-oxide [extracellular space] => H+ [cytosol] + Phosphate [cytosol] + L-Methionine S-oxide [cytosol] + ADP [cytosol] | several | - | peg_1670 or peg_1668 or peg_1667 or peg_637 | -
rxn05618: manganese transport in via proton symport | Mn2+ [extracellular space] + H+ [extracellular space] => H+ [cytosol] + Mn2+ [cytosol] | several | 2.A.55.-.- | peg_3720 | -